One subsystem of blankName (saracardoso/Metabolic_Models), a genome-scale metabolic model of Homo sapiens: 9 reactions.

reaction | equation | compartment | EC | gene rule | PMID
MAR09725 | NADP+ [cytosol] + NADPH [nucleus] <-> NADP+ [nucleus] + NADPH [cytosol] | several | - | - | -
MAR00035 | (1aalpha,2beta,3alpha,11calpha)-1a,2,3,11c-tetrahydro-6,11-dimethylbenzo[6,7]phenanthro[3,4-b]oxirene-2,3-diol [cytosol] + (1R)-hydroxy-(2R)-glutathionyl-1,2-dihydronaphthalene [cytosol] + (1S)-hydroxy-(2S)-glutathionyl-1,2-dihydronaphthalene [cytosol] + 1,2-dihydroxy-3,4-epoxy-1,2,3,4-tetrahydronaphthalene [cytosol] + 1,2-naphthoquinone [cytosol] + 1,4-naphthoquinone [cytosol] + 1-naphthylamine [cytosol] + 1-nitro-5,6-dihydroxy-dihydronaphthalene [cytosol] + 1-nitro-5-glutathionyl-6-hydroxy-5,6-dihydronaphthalene [cytosol] + 1-nitro-5-hydroxy-6-glutathionyl-5,6-dihydronaphthalene [cytosol] + 1-nitro-7-glutathionyl-8-hydroxy-7,8-dihydronaphthalene [cytosol] + 1-nitro-7-hydroxy-8-glutathionyl-7,8-dihydronaphthalene [cytosol] + 2,2-dichloro-1,1-ethanediol [cytosol] + 2,3-dihydro-2-S-glutathionyl-3-hydroxy bromobenzene [cytosol] + 2-bromophenol [cytosol] + 3,4-dihydro-3-hydroxy-4-S-glutathionyl bromobenzene [cytosol] + 3-succinoylpyridine [cytosol] + 4-(methylnitrosamino)-1-(1-oxido-3-pyridinyl)-1-butanone [cytosol] + 4-(methylnitrosamino)-1-(3-pyridyl)-1-butanol glucuronide [cytosol] + 4-(methylnitrosamino)-1-(3-pyridyl-N-oxide)-1-butanol [cytosol] + 4,5-dihydro-4-hydroxy-5-S-glutathionyl-benzo[a]pyrene [cytosol] + 4-bromo-3,5-cyclohexadiene-1,2-dione [cytosol] + 6-[2,3-dihydroxy-1-(hydroxymethyl)propyl]-1,2-dihydro-7-hydroxy-9-methoxy-cyclopenta[c][1]benzopyran-3,4-dione [cytosol] + 7,8-dihydro-7-hydroxy-8-S-glutathionyl-benzo[a]pyrene [cytosol] + 7-hydroxymethyl-12-methylbenz[a]anthracene sulfate [cytosol] + 9-hydroxybenzo[a]pyrene-4,5-oxide [cytosol] + aflatoxin B1-endo-8,9-epoxide [cytosol] + aflatoxin B1-exo-8,9-epoxide-GSH [cytosol] + aflatoxin M1-8,9-epoxide [cytosol] + aflatoxin Q1 [cytosol] + benzo[a]pyrene-7,8-dihydrodiol-9,10-oxide [cytosol] + dichloroacetate [cytosol] + gamma-hydroxy-3-pyridinebutanoate [cytosol] + 2 hydrobromic acid [cytosol] + hydrochloride [cytosol] + nitrogen [cytosol] + NNAL-N-glucuronide [cytosol] + N-nitrosomethanamine [cytosol] + S-(1,2-dichlorovinyl)glutathione [cytosol] + S-(2,2-dichloro-1-hydroxy)ethyl glutathione [cytosol] + S-(2-hydroxyethyl)glutathione [cytosol] + trans-5,6-dihydro-5,6-dihydroxy-7,12-dimethylbenz[a]anthracene [cytosol] + trichloroethanol glucuronide [cytosol] -> xenobiotics [extracellular] | several | - | - | -
MAR00036 | (11R)-HPETE [cytosol] + (13E)-11alpha-hydroxy-9,15-dioxoprost-13-enoate [cytosol] + (13E)-tetranor-16-carboxy-LTE4 [peroxisome] + (18R)-hydroxy-(5Z,8Z,11Z,14Z,16E)-eicosapentaenoic acid [cytosol] + 10,11-dihydro-12R-hydroxy-LTC4 [cytosol] + 10,11-dihydro-12R-hydroxy-LTC4 [mitochondria] + 10,11-dihydro-12R-hydroxy-LTC4 [peroxisome] + 10-HETE [cytosol] + 10-HETE [endoplasmic reticulum] + 10-hydroxy-octadec-(12Z)-enoate-9-beta-D-glucuronide [cytosol] + 10-hydroxy-octadec-(12Z)-enoate-9-beta-D-glucuronide [endoplasmic reticulum] + 11,12,15-THETA [cytosol] + 11,12-DHET [cytosol] + 11,12-dihydroxy-(5E,7E,9E,14Z)-eicosatetraenoate [cytosol] + 11,14,15-THETA [cytosol] + 11,15-cyclo-8,12,14-trihydroxy-(5Z,9E)-eicosadienoic acid [cytosol] + 11beta-hydroxyandrost-4-ene-3,17-dione [cytosol] + 11beta-hydroxyandrost-4-ene-3,17-dione [mitochondria] + 11beta-hydroxyandrost-4-ene-3,17-dione [endoplasmic reticulum] + 11-dehydro-thromboxane B2 [cytosol] + 11-HETE [cytosol] + 11-HpODE [cytosol] + 11-trans-LTE4 [cytosol] + 12(R)-HPETE [cytosol] + 12(S)-HHT [cytosol] + 12,20-diHETE [cytosol] + 12,20-diHETE [endoplasmic reticulum] + 12,20-dioxo-LTB4 [cytosol] + 12-epi-LTB4 [cytosol] + 12-hetre [cytosol] + 12-hydroperoxyeicosatetraenoate-glyceryl-ester [cytosol] + 12-hydroxy-13-O-D-glucuronoside-octadec-(9Z)-enoate [cytosol] + 12-hydroxy-13-O-D-glucuronoside-octadec-(9Z)-enoate [endoplasmic reticulum] + 12-hydroxy-arachidonate [endoplasmic reticulum] + 12-O-D-glucuronoside-13-hydroxyoctadec-(9Z)-enoate [cytosol] + 12-O-D-glucuronoside-13-hydroxyoctadec-(9Z)-enoate [endoplasmic reticulum] + 12-oxo-10,11-dihydro-20-COOH-LTB4 [cytosol] + 12-oxo-10,11-dihydro-20-COOH-LTB4 [endoplasmic reticulum] + 12-oxo-c-LTB3 [endoplasmic reticulum] + 12-oxoETE [cytosol] + 13(S)-HODE [cytosol] + 13,14-dihydro-15-keto-PGD2 [cytosol] + 13,14-dihydro-lipoxin A4 [cytosol] + 13-cis-retinoyl-beta-D-glucuronide [endoplasmic reticulum] + 13-HETE [cytosol] + 14,15-DHET [cytosol] + 14,15-EET [endoplasmic reticulum] + 15(S)-HEPE [cytosol] + 15(S)-HETrE [cytosol] + 15-deoxy-delta-12,14-PGD2 [cytosol] + 15-deoxy-delta-12,14-PGJ2 [cytosol] + 15-deoxy-PGD2 [cytosol] + 15-epi-lipoxin A4 [cytosol] + 15-epi-lipoxin A4 [peroxisome] + 15-epi-lipoxin A4 [endoplasmic reticulum] + 15-epi-lipoxin A5 [cytosol] + 15-epi-lipoxin A5 [peroxisome] + 15-epi-lipoxin A5 [endoplasmic reticulum] + 15-epi-lipoxin B4 [cytosol] + 15-epi-lipoxin B4 [peroxisome] + 15-epi-lipoxin B4 [endoplasmic reticulum] + 15-epi-lipoxin B5 [cytosol] + 15-epi-lipoxin B5 [peroxisome] + 15-epi-lipoxin B5 [endoplasmic reticulum] + 15-keto-prostaglandin F2alpha [cytosol] + 15-oxo-prostaglandin E2-glyceryl ester [cytosol] + 16(R)-HETE [cytosol] + 16,18-oxo-18-CoA-dinor-LTE4 [peroxisome] + 17-HETE [cytosol] + 18-COOH-LTB4 [mitochondria] + 18-COOH-LTE4 [peroxisome] + 18-HETE [cytosol] + 18-hydroxy-arachidonate [endoplasmic reticulum] + 19(S)-HETE [cytosol] + 20-hydroxy-5S-HETE [cytosol] + 20-hydroxy-LTB5 [cytosol] + 20-hydroxy-LTB5 [endoplasmic reticulum] + 20-OH-hepoxilin A3 [cytosol] + 20-OH-hepoxilin A3 [endoplasmic reticulum] + 20-trihydroxy-LTB4 [cytosol] + 3(S),10(R)-OH-octadeca-6-trans-4,12-cis-trienoate [mitochondria] + 3(S),10(R)-OH-octadeca-6-trans-4,12-cis-trienoate [peroxisome] + 5(S),6(S)-epoxy-15(R)-HEPE [nucleus] + 5(S)-HEPE [peroxisome] + 5(S)-HpEPE [nucleus] + 5,12,18R-TriHEPE [cytosol] + 5,12,20-TriHETE [cytosol] + 5,12-dihydroxy-(6E)-LTB5 [cytosol] + 5,15-DiHETE [cytosol] + 5,6-DHET [cytosol] + 5,6-EET [endoplasmic reticulum] + 5,6-epoxy-(8Z)-tetradecenoic acid [cytosol] + 5-oxo-12(R)-hydroxy-eicosa-(8E,10E,14Z)-trienoyl-CoA [cytosol] + 5-oxo-12(R)-hydroxy-eicosa-(8E,10E,14Z)-trienoyl-CoA [endoplasmic reticulum] + 5-oxo-12(S)-hydroxy-eicosa-(8E,10E,14Z)-trienoyl-CoA [cytosol] + 5-oxo-12(S)-hydroxy-eicosa-(8E,10E,14Z)-trienoyl-CoA [endoplasmic reticulum] + 6,7-dihydro-12-epi-LTB4 [cytosol] + 6,7-dihydro-12-epi-LTB4 [mitochondria] + 6,7-dihydro-12-epi-LTB4 [peroxisome] + 6,7-dihydro-LTB4 [cytosol] + 6,7-dihydro-LTB4 [mitochondria] + 6,7-dihydro-LTB4 [peroxisome] + 6,7-dihydro-LTB4 [endoplasmic reticulum] + 6-oxo-prostaglandin E1 [cytosol] + 6-oxo-prostaglandin F1alpha [endoplasmic reticulum] + 6-trans-12-epi-LTB4 [cytosol] + 6-trans-12-epi-LTB4 [mitochondria] + 6-trans-12-epi-LTB4 [peroxisome] + 6-trans-LTB4 [cytosol] + 6-trans-LTB4 [mitochondria] + 6-trans-LTB4 [peroxisome] + 7-HETE [cytosol] + 8(S)-HETE [cytosol] + 8,9-DHET [cytosol] + 8,9-EET [endoplasmic reticulum] + 8,9-epoxy-(5Z)-tetradecenoic acid [cytosol] + 8-HETE [cytosol] + 9-HETE [cytosol] + hepoxilin A3-c [cytosol] + hepoxilin A3-c [peroxisome] + leukotriene D5 [cytosol] + lipoxin A4 [nucleus] + lipoxin A4 [peroxisome] + lipoxin A4 [endoplasmic reticulum] + lipoxin B4 [peroxisome] + lipoxin B4 [endoplasmic reticulum] + malonic-dialdehyde [cytosol] + N-acetyl-LTE4 [cytosol] + N-acetyl-LTE4 [nucleus] + omega-carboxy-trinor-LTB4 [mitochondria] + omega-carboxy-trinor-LTB4 [peroxisome] + prostaglandin E2 [endoplasmic reticulum] + prostaglandin E3 [nucleus] + prostaglandin H1 [endoplasmic reticulum] + prostaglandin J2 [endoplasmic reticulum] + prostaglandin-PGB2-glyceryl ester [cytosol] + prostaglandin-PGE2-1-glyceryl ester [cytosol] + prostaglandin-PGE2-3-glyceryl ester [cytosol] + S-(11-hydroxy-9-deoxy-delta12-PGD2)-glutathione [cytosol] + S-(11-OH-9-deoxy-delta9,12-PGD2)-glutathione [cytosol] + S-(PGA1)-glutathione [cytosol] + S-(PGA2)-glutathione [cytosol] + S-(PGJ2)-glutathione [cytosol] + trioxilin A3 [cytosol] + trioxilin A3 [peroxisome] + trioxilin A3 [endoplasmic reticulum] + trioxilin B3 [cytosol] -> arachidonate derivatives [extracellular] | several | - | - | -
MAR00037 | 16alpha-hydroxyestrone [cytosol] + 16alpha-hydroxyestrone [endoplasmic reticulum] + 19-hydroxytestosterone [endoplasmic reticulum] + 21-hydroxyallopregnanolone [cytosol] + 27alpha-hydroxy-7-dehydrocholesterol [cytosol] + 2-hydroxy-17beta-estradiol-1-S-glutathione [cytosol] + 2-hydroxy-17beta-estradiol-1-S-glutathione [mitochondria] + 2-hydroxy-17beta-estradiol-1-S-glutathione [peroxisome] + 2-hydroxy-17beta-estradiol-1-S-glutathione [endoplasmic reticulum] + 2-hydroxy-17beta-estradiol-4-S-glutathione [cytosol] + 2-hydroxy-17beta-estradiol-4-S-glutathione [mitochondria] + 2-hydroxy-17beta-estradiol-4-S-glutathione [peroxisome] + 2-hydroxy-17beta-estradiol-4-S-glutathione [endoplasmic reticulum] + 2-hydroxy-3-methoxy-17beta-estradiol [cytosol] + 2-hydroxy-3-methoxyestrone [cytosol] + 2-hydroxyestradiol-17beta [lysosome] + 2-hydroxyestradiol-17beta [endoplasmic reticulum] + 2-hydroxyestrone-1-S-glutathione [cytosol] + 2-hydroxyestrone-1-S-glutathione [mitochondria] + 2-hydroxyestrone-1-S-glutathione [peroxisome] + 2-hydroxyestrone-1-S-glutathione [endoplasmic reticulum] + 2-hydroxyestrone-4-S-glutathione [cytosol] + 2-hydroxyestrone-4-S-glutathione [mitochondria] + 2-hydroxyestrone-4-S-glutathione [peroxisome] + 2-hydroxyestrone-4-S-glutathione [endoplasmic reticulum] + 2-methoxyestradiol-17beta [cytosol] + 2-methoxyestrone [cytosol] + 2-methoxyestrone [endoplasmic reticulum] + 3alpha,7alpha,12alpha,25-tetrahydroxy-5beta-cholestane-24-one [endoplasmic reticulum] + 3alpha-hydroxy-5alpha-pregnan-20-one [cytosol] + 3-monoiodo-L-thyronine [endoplasmic reticulum] + 3-O-methyldopa [cytosol] + 4-(2-amino-3-hydroxyphenyl)-4-oxobutanoic acid-O-glucoside [cytosol] + 4-(methylnitrosamino)-1-(1-oxido-3-pyridinyl)-1-butanone [cytosol] + 4,6,7-trihydroxy-1,2,3,4-tetrahydroisoquinoline [cytosol] + 4,6-dihydroxyquinoline [cytosol] + 4,8-dihydroxyquinoline [cytosol] + 4-hydroxy-17beta-estradiol-2-S-glutathione [cytosol] + 4-hydroxy-17beta-estradiol-2-S-glutathione [mitochondria] + 4-hydroxy-17beta-estradiol-2-S-glutathione [peroxisome] + 4-hydroxy-17beta-estradiol-2-S-glutathione [endoplasmic reticulum] + 4-hydroxy-2-nonenal [cytosol] + 4-hydroxyestrone-2-S-glutathione [cytosol] + 4-hydroxyestrone-2-S-glutathione [mitochondria] + 4-hydroxyestrone-2-S-glutathione [peroxisome] + 4-hydroxyestrone-2-S-glutathione [endoplasmic reticulum] + 4-methoxy-17beta-estradiol [cytosol] + 4-methoxyestrone [cytosol] + estrone-2,3-semiquinone [endoplasmic reticulum] + estrone-3,4-semiquinone [endoplasmic reticulum] + methaneselenol [cytosol] -> steroids [extracellular] | several | - | - | -
Protein pool for biomass reaction | 0.0721 glycyl-tRNA(gly) + 0.0801 L-alanyl-tRNA(ala) + 0.0512 L-arginyl-tRNA(arg) + 0.0375 L-asparaginyl-tRNA(asn) + 0.0556 L-aspartyl-tRNA(asp) + 0.0183 L-cysteinyl-tRNA(cys) + 0.0428 L-glutaminyl-tRNA(gln) + 0.0783 L-glutamyl-tRNA(glu) + 0.0228 L-histidyl-tRNA(his) + 0.0442 L-isoleucyl-tRNA(ile) + 0.0911 L-leucyl-tRNA(leu) + 0.0719 L-lysyl-tRNA(lys) + 0.0222 L-methionyl-tRNA(met) + 0.0368 L-phenylalanyl-tRNA(phe) + 0.051 L-prolyl-tRNA(pro) + 0.0661 L-seryl-tRNA(ser) + 0.0535 L-threonyl-tRNA(thr) + 0.0098 L-tryptophanyl-tRNA(trp) + 0.0281 L-tyrosyl-tRNA(tyr) + 0.0667 L-valyl-tRNA(val) -> 0.0801 tRNA(ala) + 0.0512 tRNA(arg) + 0.0375 tRNA(asn) + 0.0556 tRNA(asp) + 0.0183 tRNA(cys) + 0.0428 tRNA(gln) + 0.0783 tRNA(glu) + 0.0721 tRNA(gly) + 0.0228 tRNA(his) + 0.0442 tRNA(ile) + 0.0911 tRNA(leu) + 0.0719 tRNA(lys) + 0.0222 tRNA(met) + 0.0368 tRNA(phe) + 0.051 tRNA(pro) + 0.0661 tRNA(ser) + 0.0535 tRNA(thr) + 0.0098 tRNA(trp) + 0.0281 tRNA(tyr) + 0.0667 tRNA(val) + protein pool biomass | cytosol | - | - | -
Generic human cell biomass reaction | 45 ATP [cytosol] + 0.0267 DNA [nucleus] + 45 H2O [cytosol] + 0.1124 RNA [cytosol] + 0.4062 glycogen [cytosol] + 0.0012 cofactor pool biomass [cytosol] + 5.3375 protein pool biomass [cytosol] + 0.2212 lipid pool biomass [cytosol] + 0.4835 metabolite pool biomass [cytosol] -> 45 H+ [cytosol] + 45 Pi [cytosol] + biomass [cytosol] | several | - | - | -
Lipid pool for biomass reaction | 0.1155 cholesterol + 0.0115 cholesterol-ester pool + 0.0205 CL pool + 0.5029 PC-LD pool + 0.1905 PE-LD pool + 0.0692 PI pool + 0.019 PS-LD pool + 0.0613 SM pool + 0.0096 PG-CL pool -> lipid pool biomass | cytosol | - | - | -
Small metabolite pool for biomass reaction | 0.0043 (S)-dihydroorotate + 0.0014 2,3-bisphospho-D-glycerate + 0.0022 3-phospho-D-glycerate + 0.0025 3-phosphoserine + 0.0002 acetyl-CoA + 0.0033 ADP + 0.0046 AKG + 0.0404 alanine + 0.0002 AMP + 0.0015 arginine + 0.0012 asparagine + 0.0865 aspartate + 0.0271 ATP + 0.0034 citrate + 0.0234 CoA + 0.0052 CTP + 0.0005 cysteine + 0.0001 dAMP + 0.0002 dCMP + 0.0094 DHAP + 0.0088 fructose-1,6-bisphosphate + 0.0006 fructose-6-phosphate + 0.0028 fumarate + 0.0008 GAP + 0.0002 GDP + 0.0039 glucose-6-phosphate + 0.3694 glutamate + 0.0998 glutamine + 0.0215 glycine + 0.0001 GMP + 0.0179 GSH + 0.0001 GSSG + 0.0039 GTP + 0.0024 histidine + 0.0002 isocitrate + 0.0102 isoleucine + 0.0102 leucine + 0.0029 lysine + 0.0081 malate + 0.0037 methionine + 0.0029 NAD+ + 0.0004 NADH + 0.0002 NADP+ + 0.0004 NADPH + 0.0049 phenylalanine + 0.0102 phenylpyruvate + 0.0071 proline + 0.034 pyruvate + 0.0002 ribose-5-phosphate + 0.0282 serine + 0.0388 threonine + 0.001 tryptophan + 0.0054 tyrosine + 0.0008 UDP + 0.0088 UDP-glucose + 0.0006 UDP-glucuronate + 0.052 UDP-N-acetylglucosamine + 0.0102 UTP + 0.0088 valine -> metabolite pool biomass | cytosol | - | - | -
Cofactors and vitamins pool for biomass reaction | 0.0345 11-cis-retinol [cytosol] + 0.0172 18-hydroxy-all-trans-retinoate [cytosol] + 0.0172 18-hydroxy-all-trans-retinoate [endoplasmic reticulum] + 0.0172 24-oxo-1alpha,23,25-trihydroxyvitamin D3 [cytosol] + 0.0172 24-oxo-1alpha,23,25-trihydroxyvitamin D3 [mitochondria] + 0.0172 25-hydroxyvitamin D3-26,23-lactone [cytosol] + 0.0172 25-hydroxyvitamin D3-26,23-lactone [mitochondria] + 0.0345 3-carboxy-alpha-chromanol [cytosol] + 0.0172 4-hydroxyvitamin A1 [cytosol] + 0.0172 4-hydroxyvitamin A1 [endoplasmic reticulum] + 0.0172 4-OH-13-cis-retinal [cytosol] + 0.0172 4-OH-13-cis-retinal [endoplasmic reticulum] + 0.0172 4-OH-retinal [cytosol] + 0.0172 4-OH-retinal [endoplasmic reticulum] + 0.0345 4-oxo-13-cis-retinoate [endoplasmic reticulum] + 0.0172 4-oxo-9-cis-retinal [cytosol] + 0.0172 4-oxo-9-cis-retinal [endoplasmic reticulum] + 0.0172 4-oxo-9-cis-retinoyl-beta-glucuronide [cytosol] + 0.0172 4-oxo-9-cis-retinoyl-beta-glucuronide [endoplasmic reticulum] + 0.0172 4-oxo-all-trans-retinoate [cytosol] + 0.0172 4-oxo-all-trans-retinoate [endoplasmic reticulum] + 0.0345 4-oxoretinol [cytosol] + 0.0345 5,8-epoxy-13-cis-retinoate [cytosol] + 0.0345 9-cis-retinol [cytosol] + 0.0345 biotin [cytosol] + 0.0345 cobamide-coenzyme [mitochondria] + 0.0345 FADH2 [cytosol] + 0.0345 gamma-CEHC-glucuronide [cytosol] + 0.0345 heme [mitochondria] + 0.0345 L-carnitine [cytosol] + 0.0345 lipoic acid [cytosol] + 0.0345 N-retinylidene-N-retinylethanolamine [cytosol] + 0.0345 pyridoxal-phosphate [cytosol] + 0.0345 riboflavin [cytosol] + 0.0345 tetrahydrobiopterin [cytosol] + 0.0345 THF [cytosol] + 0.0345 thiamin-PP [cytosol] + 0.0345 ubiquinol [mitochondria] -> cofactor pool biomass [cytosol] | several | - | - | -

Subsystem: Artificial reactions